bsubtilis (hollowjellyfish0405/GEM-Analysis-gapseq-AlphaGEM-Zebrafish): 1,3-dimethylbenzene degradation to 3-methylbenzoate
Organism: an organism or community that the file does not name
8 reactions and 13 genes.

- H2O + NAD + p-Hydroxybenzaldehyde <-> 2 H+ + NADH + 4-Hydroxybenzoate in the cytosol. 4-hydroxybenzaldehyde:NAD+ oxidoreductase (EC 1.2.1.28), encoded by sp_O06478_O06478 or sp_O34660_O34660 or sp_P39634_P39634 or sp_P42236_P42236 or sp_P42412_P42412 or sp_P71016_P71016 or sp_P94358_P94358 or sp_P94391_P94391 or sp_P94428_P94428.
- H2O + NAD + Benzaldehyde <-> 2 H+ + NADH + Benzoate in the cytosol. Benzaldehyde:NAD+ oxidoreductase (EC 1.2.1.28), encoded by sp_O06478_O06478 or sp_O34660_O34660 or sp_P39634_P39634 or sp_P42236_P42236 or sp_P42412_P42412 or sp_P71016_P71016 or sp_P94358_P94358 or sp_P94391_P94391 or sp_P94428_P94428.
- NAD + 2-phenylethanol <-> H+ + NADH + alpha-Tolualdehyde in the cytosol. Phenylethylalcohol:NAD+ oxidoreductase (EC 1.1.1.1), encoded by sp_C0SPA5_C0SPA5 or sp_P71017_P71017.
- NAD + Tyrosol <-> H+ + NADH + 4-Hydroxyphenylacetaldehyde in the cytosol. 4-Hydroxyphenylethanol:NAD+ oxidoreductase (EC 1.1.1.1), encoded by sp_C0SPA5_C0SPA5 or sp_P71017_P71017.
- H2O + NADP + p-Tolualdehyde <-> 2 H+ + NADPH + Toluate in the cytosol. p-Methylbenzaldehyde:NADP+ oxidoreductase (EC 1.2.1.28), encoded by sp_O06478_O06478 or sp_O34660_O34660 or sp_P39616_P39616 or sp_P42236_P42236 or sp_P42412_P42412 or sp_P46329_P46329 or sp_P71016_P71016 or sp_P94358_P94358 or sp_P94391_P94391 or sp_P94428_P94428.
- H2O + NADP + o-Tolualdehyde <-> 2 H+ + NADPH + o-Toluate in the cytosol. rxn03934 (EC 1.2.1.28), encoded by sp_O06478_O06478 or sp_O34660_O34660 or sp_P39616_P39616 or sp_P42236_P42236 or sp_P42412_P42412 or sp_P46329_P46329 or sp_P71016_P71016 or sp_P94358_P94358 or sp_P94391_P94391 or sp_P94428_P94428.
- H2O + NADP + m-Tolualdehyde <-> 2 H+ + NADPH + m-toluate in the cytosol. rxn03935 (EC 1.2.1.28), encoded by sp_O06478_O06478 or sp_O34660_O34660 or sp_P39616_P39616 or sp_P42236_P42236 or sp_P42412_P42412 or sp_P46329_P46329 or sp_P71016_P71016 or sp_P94358_P94358 or sp_P94391_P94391 or sp_P94428_P94428.
- H2O + NAD + 3-Hydroxybenzaldehyde <-> 2 H+ + NADH + 3-Hydroxybenzoate in the cytosol. 3-hydroxybenzaldehyde:NAD+ oxidoreductase (EC 1.2.1.28), encoded by sp_O06478_O06478 or sp_O34660_O34660 or sp_P39634_P39634 or sp_P42236_P42236 or sp_P42412_P42412 or sp_P71016_P71016 or sp_P94358_P94358 or sp_P94391_P94391 or sp_P94428_P94428.